One subsystem of AGORA2 Staphylococcus aureus M0237, a genome-scale metabolic model of Staphylococcus aureus M0237, version 2.01: 20 reactions and 19 genes.

1. Deoxyribokinase, EC 2.7.1.15
   ATP + 2-deoxy-D-ribose → 2-deoxy-D-ribose 5-phosphate(2-) + ADP + proton  (cytosol)
   Genes: SY5_RS05250
   Rhea 30874; KEGG R02750; MetaNetX MNXR97781

2. 2-Deoxy-D-ribose-5-phosphate acetaldehyde-lyase, EC 4.1.2.4
   2-deoxy-D-ribose 5-phosphate(2-) ⇌ Acetaldehyde + Glyceraldehyde 3-phosphate  (cytosol)
   Genes: SY5_RS14850 or SY5_RS04610
   MetaNetX MNXR50871

3. Transaldolase, EC 2.2.1.2
   Glyceraldehyde 3-phosphate + Sedoheptulose 7-phosphate ⇌ D-Erythrose 4-phosphate + D-Fructose 6-phosphate  (cytosol)
   Genes: 1157017.3.1834_41.peg
   KEGG R01827; MetaNetX MNXR104715

4. Sedoheptulose 1,7-bisphosphate D-glyceraldehyde-3-phosphate-lyase, EC 4.1.2.13
   Sedoheptulose 1,7-bisphosphate ⇌ Dihydroxyacetone phosphate + D-Erythrose 4-phosphate  (cytosol)
   Genes: SY5_RS14790 or SY5_RS17140
   MetaNetX MNXR2186

5. Transketolase, EC 2.2.1.1
   D-Erythrose 4-phosphate + D-xylulose 5-phosphate(2-) ⇌ D-Fructose 6-phosphate + Glyceraldehyde 3-phosphate  (cytosol)
   Genes: 1157017.3.1404_42.peg
   KEGG R01830; MetaNetX MNXR104869

6. Transketolase, EC 2.2.1.1
   alpha-D-Ribose 5-phosphate + D-xylulose 5-phosphate(2-) ⇌ Glyceraldehyde 3-phosphate + Sedoheptulose 7-phosphate  (cytosol)
   Genes: 1157017.3.1404_42.peg
   MetaNetX MNXR104868

7. ATPSedoheptulose 7-phosphate 1-phosphotransferase, EC 2.7.1.11
   ATP + Sedoheptulose 7-phosphate → ADP + proton + Sedoheptulose 1,7-bisphosphate  (cytosol)
   Genes: SY5_RS12820
   MetaNetX MNXR4174

8. 2-Deoxy-D-Ribose 1-Phosphate 1, 5-Phosphomutase Ec:5.4.2.7
   2-Deoxy-D-ribose 1-phosphate ⇌ 2-deoxy-D-ribose 5-phosphate(2-)  (cytosol)
   Genes: SY5_RS04615
   MetaNetX MNXR4396

9. glucose 6-phosphate dehydrogenase
   D-Glucose 6-phosphate + Nicotinamide adenine dinucleotide phosphate → 6-phospho-D-glucono-1,5-lactone + proton + Nicotinamide adenine dinucleotide phosphate - reduced  (cytosol)
   Genes: SY5_RS11895

10. 6-Phosphogluconolactonase, EC 3.1.1.31
   6-phospho-D-glucono-1,5-lactone + Water → 6-Phospho-D-gluconate + proton  (cytosol)
   Genes: 1157017.3.1979_32.peg
   Rhea 12559; KEGG R02035; MetaNetX MNXR102539

11. Phosphogluconate Dehydrogenase, EC 1.1.1.351, 1.1.1.44
   6-Phospho-D-gluconate + Nicotinamide adenine dinucleotide phosphate → Carbon dioxide + Nicotinamide adenine dinucleotide phosphate - reduced + D-ribulose 5-phosphate(2-)  (cytosol)
   Genes: 1157017.3.1573_18.peg
   Rhea 10119; KEGG R01528; MetaNetX MNXR100389

12. Ribulose 5-Phosphate 3-Epimerase, EC 5.1.3.1
   D-ribulose 5-phosphate(2-) ⇌ D-xylulose 5-phosphate(2-)  (cytosol)
   Genes: SY5_RS10500
   KEGG R01529; MetaNetX MNXR104083

13. Ribose-5-Phosphate Isomerase, EC 5.3.1.6
   alpha-D-Ribose 5-phosphate ⇌ D-ribulose 5-phosphate(2-)  (cytosol)
   Genes: SY5_RS15820
   MetaNetX MNXR104084

14. gluconokinase, EC 2.7.1.12
   ATP + D-gluconate → 6-Phospho-D-gluconate + ADP + proton  (cytosol)
   Genes: SY5_RS16640
   Rhea 19436; KEGG R01737; MetaNetX MNXR100390

15. Phosphopentomutase, EC 5.4.2.-, 5.4.2.2, 5.4.2.7
   alpha-D-Ribose 1-phosphate ⇌ alpha-D-Ribose 5-phosphate  (cytosol)
   Genes: SY5_RS04615
   MetaNetX MNXR103115

16. Phosphoribosylpyrophosphate Synthetase, EC 2.7.6.1
   ATP + alpha-D-Ribose 5-phosphate ⇌ AMP + proton + 5-Phospho-alpha-D-ribose 1-diphosphate  (cytosol)
   Genes: SY5_RS06555
   MetaNetX MNXR103215

17. Ribokinase, EC 2.7.1.15
   ATP + D-ribose → ADP + proton + alpha-D-Ribose 5-phosphate  (cytosol)
   Genes: SY5_RS05250
   MetaNetX MNXR103431

18. D-Ribulokinase, EC 2.7.1.47
   ATP + D-ribulose → ADP + proton + D-ribulose 5-phosphate(2-)  (cytosol)
   Genes: SY5_RS06880

19. L-ribulokinase (L-ribulose), EC 2.7.1.16
   ATP + L-Ribulose → ADP + proton + L-Ribulose 5-phosphate  (cytosol)
   Genes: SY5_RS06880
   MetaNetX MNXR5448

20. Xylitol Dehydrogenase (D-Xyulose-Forming), EC 1.1.1.9
   Nicotinamide adenine dinucleotide + xylitol ⇌ proton + Nicotinamide adenine dinucleotide - reduced + D-xylulose  (cytosol)
   Genes: SY5_RS05170 or SY5_RS05190
   MetaNetX MNXR84426

Subsystem: Pentose phosphate pathway